TCA cycle in an organism or community that the file does not name
Subsystem of SRR9274899.asm1 (Gibbons-Lab/2021_microbiome_course_data), a genome-scale metabolic model of an organism or community that the file does not name. It holds 4 reactions and 8 genes.
The model file names no subsystems; reactions are grouped by the subsystem or pathway that their identifiers have in BiGG, VMH, KEGG or MetaCyc, so a group may be only a fragment of its pathway.

- Fumarate + Menaquinol 6 => Menaquinone 6 + Succinate in the cytosol. FRD5 (EC 1.3.99.1), no gene assigned. MetaNetX MNXR99640.
- 2-Oxoglutarate + CoA + Oxidized ferredoxin => H+ + CO2 + Reduced ferredoxin + Succinyl-CoA in the cytosol. 2-oxoglutarate synthase (rev) (EC 1.2.7.3), encoded by k141_15_21 and k141_15_22. MetaNetX MNXR102196.
- ATP + Bicarbonate + Pyruvate => ADP + H+ + Oxaloacetate + Phosphate in the cytosol. Pyruvate carboxylase (EC 6.4.1.1), encoded by k141_100_49 or k141_102_113 or k141_102_114. Rhea 20844, 20845; KEGG R00344; MetaNetX MNXR102391.
- Dihydrolipoamide + NAD+ => H+ + Lipoamide + NADH in the cytosol. Pyruvate dehydrogenase (dihydrolipoamide dehydrogenase) reversible (EC 1.8.1.4), encoded by k141_102_157 or k141_69_139 or k141_96_111. Rhea 33059, 33060; KEGG R01698; MetaNetX MNXR100066.